One subsystem of Nitrosococcus oceani ATCC 19707 (ModelSEED/ProjectNotebooks), a genome-scale metabolic model of Nitrosococcus oceani ATCC 19707: 19 reactions and 18 genes.
The model file names no subsystems; reactions are grouped by the subsystem or pathway that their identifiers have in BiGG, VMH, KEGG or MetaCyc, so a group may be only a fragment of its pathway.

1. L-Aspartate:2-oxoglutarate aminotransferase, EC 2.6.1.57, 2.6.1.78
   Oxaloacetate + Pretyrosine <=> Prephenate + L-Aspartate  (cytosol)
   Genes: peg_6

2. Prephenate hydro-lyase (decarboxylating), EC 4.2.1.51, 4.2.1.91
   Prephenate + H+ => H2O + Phenylpyruvate + CO2  (cytosol)
   Genes: peg_5

3. Prephenate:NAD+ oxidoreductase(decarboxylating), EC 1.3.1.12
   NAD + Prephenate => NADH + p-hydroxyphenylpyruvate + CO2  (cytosol)
   Genes: peg_7

4. Prephenate:NADP+ oxidoreductase(decarboxylating), EC 1.3.1.13
   Prephenate + NADP => p-hydroxyphenylpyruvate + CO2 + NADPH  (cytosol)
   Genes: peg_7

5. Shikimate:NADP+ 5-oxidoreductase, EC 1.1.1.25, 1.1.1.282
   Shikimate + NADP <=> 3-Dehydroshikimate + H+ + NADPH  (cytosol)
   Genes: peg_2280

6. ATP:shikimate 3-phosphotransferase, EC 2.7.1.71
   Shikimate + ATP <=> ADP + 3-phosphoshikimate  (cytosol)
   Genes: peg_739

7. Phosphoenolpyruvate:3-phosphoshikimate, EC 2.5.1.19
   Phosphoenolpyruvate + 3-phosphoshikimate <=> 5-O--1-Carboxyvinyl-3-phosphoshikimate + H+ + Phosphate  (cytosol)
   Genes: peg_8

8. 5-O-(1-Carboxyvinyl)-3-phosphoshikimate phosphate-lyase, EC 4.2.3.5
   5-O--1-Carboxyvinyl-3-phosphoshikimate => Chorismate + H+ + Phosphate  (cytosol)
   Genes: peg_1859

9. Chorismate pyruvate-lyase (amino-accepting), EC 4.1.3.27
   NH3 + Chorismate => Pyruvate + Anthranilate + H2O + H+  (cytosol)
   Genes: peg_2026 and peg_2025

10. N-(5-Phospho-D-ribosyl)anthranilate:pyrophosphate, EC 2.4.2.18
   Anthranilate + PRPP => N-5-phosphoribosyl-anthranilate + PPi  (cytosol)
   Genes: peg_2027

11. N-(5-Phospho-beta-D-ribosyl)anthranilate ketol-isomerase, EC 5.3.1.24
   N-5-phosphoribosyl-anthranilate <=> 1-(2-carboxyphenylamino)-1-deoxyribulose 5-phosphate  (cytosol)
   Genes: peg_66

12. 1-(2-Carboxyphenylamino)-1-deoxy-D-ribulose-5-phosphate, EC 4.1.1.48
   H+ + 1-(2-carboxyphenylamino)-1-deoxyribulose 5-phosphate => Indoleglycerol phosphate + H2O + CO2  (cytosol)
   Genes: peg_2028

13. (1S,2R)-1-C-(indol-3-yl)glycerol 3-phosphate, EC 4.1.2.8, 4.2.1.20
   Indoleglycerol phosphate <=> indol + Glyceraldehyde3-phosphate  (cytosol)
   Genes: peg_67 and peg_68

14. L-Serine hydro-lyase (adding indoleglycerol-phosphate), EC 4.2.1.122, 4.2.1.20
   L-Serine + indol <=> H2O + L-Tryptophan  (cytosol)
   Genes: peg_67 and peg_68

15. Chorismate pyruvate-lyase (amino-accepting), EC 4.1.3.27
   L-Glutamine + Chorismate => Pyruvate + Anthranilate + L-Glutamate + H+  (cytosol)
   Genes: peg_2026 and peg_2025

16. Chorismate pyruvatemutase, EC 5.4.99.5
   Chorismate => Prephenate  (cytosol)
   Genes: peg_5 and peg_2468

17. Phosphoenolpyruvate:D-erythrose-4-phosphate, EC 2.5.1.54, 4.1.2.15
   Phosphoenolpyruvate + H2O + D-Erythrose4-phosphate => DAHP + H+ + Phosphate  (cytosol)
   Genes: peg_5 or peg_2098 or peg_2468

18. 2-Dehydro-3-deoxy-D-arabino-heptonate 7-phosphate phosphate-lyase, EC 4.2.3.4
   DAHP => 5-Dehydroquinate + H+ + Phosphate  (cytosol)
   Genes: peg_812

19. 3-Dehydroquinate hydro-lyase, EC 4.2.1.10
   5-Dehydroquinate => H2O + 3-Dehydroshikimate  (cytosol)
   Genes: peg_237

Subsystem: Phenylalanine, tyrosine and tryptophan biosynthesis